GCA_025147485.1 (dienerlab/2026_strain_course): CDP-6-deoxy-D-gulose biosynthesis
Organism: an organism or community that the file does not name
5 reactions and 1 gene.

- Glucose-1-phosphate <=> D-glucose-6-phosphate in the cytosol. alpha-D-Glucose 1-phosphate 1,6-phosphomutase (EC 5.4.2.2), encoded by CP102263_1_3243.
- Ribose 1-phosphate <=> ribose-5-phosphate in the cytosol. D-Ribose 1,5-phosphomutase (EC 5.4.2.2), encoded by CP102263_1_3243.
- alpha-D-Hexose 1-phosphate <=> alpha-D-Hexose 6-phosphate in the cytosol. alpha-D-Hexose 1-phosphate 1,6-phosphomutase (EC 5.4.2.2), encoded by CP102263_1_3243.
- Glucose-1-phosphate <=> beta-D-Glucose 6-phosphate in the cytosol. alpha-D-glucose 1,6-phosphomutase (EC 5.4.2.2), encoded by CP102263_1_3243.
- Ribose 1-phosphate <=> alpha-D-Ribose 5-phosphate in the cytosol. D-Ribose 1,5-phosphomutase (EC 5.4.2.2), encoded by CP102263_1_3243.